Citrate cycle (TCA cycle) in Rahnella aquatilis (strain ATCC 33071 / DSM 4594 / JCM 1683 / NBRC 105701 / NCIMB 13365 / CIP 78.65)
Subsystem of Path2Models BMID000000140920, a genome-scale metabolic model of Rahnella aquatilis (strain ATCC 33071 / DSM 4594 / JCM 1683 / NBRC 105701 / NCIMB 13365 / CIP 78.65). It holds 25 reactions and 39 genes.
The model assigns no subsystems; reactions are grouped by the KEGG pathway of their KEGG reaction, so a group may be only a fragment of its pathway. Arrows are two-way because the pipeline did not curate directions.

- H(+) + oxalatosuccinate(3-) ⇌ CO(2) + 2-oxoglutarate in the intracellular. oxalosuccinate carboxy-lyase (2-oxoglutarate-forming) (EC 1.1.1.41, 1.1.1.42, 4.1.1.-), encoded by Rahaq2_2944. KEGG R00268.
- 2 H(+) + 2-oxoglutarate + Thiamine diphosphate ⇌ CO(2) + 3-Carboxy-1-hydroxypropyl-ThPP in the intracellular. R00621 (EC 1.2.4.2), encoded by Rahaq2_3180 or Rahaq2_3179 or Rahaq2_3799. KEGG R00621.
- [Dihydrolipoyllysine-residue succinyltransferase] S-succinyldihydrolipoyllysine + Thiamine diphosphate ⇌ 3-Carboxy-1-hydroxypropyl-ThPP + Enzyme N6-(lipoyl)lysine in the intracellular. R03316 (EC 1.2.4.2), encoded by Rahaq2_3180 or Rahaq2_3179 or Rahaq2_3799. KEGG R03316.
- H(+) + [Dihydrolipoyllysine-residue acetyltransferase] S-acetyldihydrolipoyllysine + Thiamine diphosphate ⇌ 2-Hydroxyethyl-ThPP + Enzyme N6-(lipoyl)lysine in the intracellular. R03270 (EC 1.2.4.1), encoded by Rahaq2_3801 or Rahaq2_3799 or Rahaq2_3800. KEGG R03270.
- H(+) + H(+) + pyruvate + Thiamine diphosphate ⇌ CO(2) + 2-Hydroxyethyl-ThPP in the intracellular. pyruvate:thiamin diphosphate acetaldehydetransferase (decarboxylating) (EC 1.2.4.1, 2.2.1.6, 4.1.1.1), encoded by Rahaq2_3801 or Rahaq2_3837 or Rahaq2_3838 or Rahaq2_3961 or Rahaq2_4387 or Rahaq2_4388 or Rahaq2_3799 or Rahaq2_3800. KEGG R00014.
- CO(2) + ADP + phosphoenolpyruvate ⇌ ATP + oxaloacetate in the intracellular. ATP:oxaloacetate carboxy-lyase (transphosphorylating;phosphoenolpyruvate-forming) (EC 4.1.1.49), encoded by Rahaq2_0276 or Rahaq2_4420. KEGG R00341.
- H2O + acetyl-CoA(4-) + oxaloacetate ⇌ H(+) + CoA + citrate in the intracellular. acetyl-CoA:oxaloacetate C-acetyltransferase (thioester-hydrolysing) (EC 2.3.3.1, 2.3.3.3, 4.1.3.7), encoded by Rahaq2_3185 or Rahaq2_1661 or Rahaq2_1662 or Rahaq2_1663. KEGG R00351.
- H2O + cis-aconitate(3-) ⇌ citrate in the intracellular. citrate hydro-lyase (cis-aconitate-forming) (EC 4.2.1.3, 4.2.1.4), encoded by Rahaq2_2074 or Rahaq2_3786. KEGG R01325.
- CoA + citrate + ATP ⇌ acetyl-CoA(4-) + oxaloacetate + ADP + phosphate in the intracellular. acetyl-CoA:oxaloacetate C-acetyltransferase [(pro-S)-carboxymethyl-forming, ADP-phosphorylating] (EC 2.3.3.8, 4.1.3.6), encoded by Rahaq2_3185 or Rahaq2_1661 or Rahaq2_1662 or Rahaq2_1663. KEGG R00352.
- dihydrolipoylprotein + acetyl-CoA(4-) ⇌ CoA + [Dihydrolipoyllysine-residue acetyltransferase] S-acetyldihydrolipoyllysine in the intracellular. acetyl-CoA:enzyme N6-(dihydrolipoyl)lysine S-acetyltransferase (EC 2.3.1.12), encoded by Rahaq2_3800 or Rahaq2_3799 or Rahaq2_3801. KEGG R02569.
- H(+) + CO(2) + reduced ferredoxin + acetyl-CoA(4-) ⇌ CoA + oxidized ferredoxin + pyruvate in the intracellular. pyruvate:ferredoxin 2-oxidoreductase (CoA-acetylating) (EC 1.2.7.-, 1.2.7.1), encoded by Rahaq2_1558 or Rahaq2_2085 or Rahaq2_3799 or Rahaq2_3800 or Rahaq2_3801 or Rahaq2_4289 or Rahaq2_2237 or Rahaq2_5091. KEGG R01196.
- 2 H(+) + CO(2) + 2 reduced ferredoxin + succinyl-CoA(5-) ⇌ CoA + 2 oxidized ferredoxin + 2-oxoglutarate in the intracellular. 2-oxoglutarate:ferredoxin oxidoreductase (decarboxylating) (EC 1.2.7.3), encoded by Rahaq2_3179 or Rahaq2_3180 or Rahaq2_3799. KEGG R01197.
- NAD(+) + isocitrate(3-) ⇌ NADH(2-) + CO(2) + 2-oxoglutarate in the intracellular. Isocitrate:NAD+ oxidoreductase (decarboxylating) (EC 1.1.1.286, 1.1.1.41), encoded by Rahaq2_2944. KEGG R00709.
- H(+) + oxaloacetate + GTP ⇌ CO(2) + GDP(2-) + phosphoenolpyruvate in the intracellular. GTP:oxaloacetate carboxy-lyase (adding GTP;phosphoenolpyruvate-forming) (EC 4.1.1.32), encoded by Rahaq2_0276 or Rahaq2_4420. KEGG R00431.
- H(+) + CO(2) + phosphoenolpyruvate + IDP ⇌ ITP(3-) + oxaloacetate in the intracellular. ITP:oxaloacetate carboxy-lyase (adding ITP; phosphoenolpyruvate-forming) (EC 4.1.1.32, 4.1.1.49), encoded by Rahaq2_0276 or Rahaq2_4420. KEGG R00726.
- H(+) + phosphate + IDP + succinyl-CoA(5-) ⇌ CoA + succinate(2-) + ITP(3-) in the intracellular. Succinate:CoA ligase (IDP-forming) (EC 6.2.1.4), encoded by Rahaq2_3177 or Rahaq2_3178. KEGG R00727.
- ADP + phosphate + succinyl-CoA(5-) ⇌ CoA + succinate(2-) + ATP in the intracellular. Succinate:CoA ligase (ADP-forming) (EC 6.2.1.4, 6.2.1.5), encoded by Rahaq2_3177 or Rahaq2_3178. KEGG R00405.
- H(+) + CoA + succinate(2-) + GTP ⇌ GDP(2-) + phosphate + succinyl-CoA(5-) in the intracellular. Succinate:CoA ligase (GDP-forming) (EC 6.2.1.4), encoded by Rahaq2_3177 or Rahaq2_3178. KEGG R00432.
- dihydrolipoylprotein + succinyl-CoA(5-) ⇌ CoA + [Dihydrolipoyllysine-residue succinyltransferase] S-succinyldihydrolipoyllysine in the intracellular. succinyl-CoA:enzyme N6-(dihydrolipoyl)lysine S-succinyltransferase (EC 2.3.1.61), encoded by Rahaq2_3179 or Rahaq2_3180 or Rahaq2_3799. KEGG R02570.
- succinate(2-) + Ubiquinone ⇌ Ubiquinol + fumarate(2-) in the intracellular. Succinate:ubiquinone oxidoreductase (EC 1.3.5.1), encoded by Rahaq2_0437 or Rahaq2_0438 or Rahaq2_0439 or Rahaq2_0440 or Rahaq2_2415 or Rahaq2_3181 or Rahaq2_3182 or Rahaq2_3183 or Rahaq2_3184 or Rahaq2_4906. KEGG R02164.
- H2O + fumarate(2-) ⇌ (S)-malate in the intracellular. (S)-malate hydro-lyase (fumarate-forming) (EC 4.2.1.2), encoded by Rahaq2_2324 or Rahaq2_4904. KEGG R01082.
- H(+) + NADH(2-) + oxaloacetate ⇌ NAD(+) + (S)-malate in the intracellular. (S)-malate:NAD+ oxidoreductase (EC 1.1.1.299, 1.1.1.37, 1.1.1.38), encoded by Rahaq2_0492. KEGG R00342.
- H(+) + NADH(2-) + Enzyme N6-(lipoyl)lysine ⇌ dihydrolipoylprotein + NAD(+) in the intracellular. enzyme N6-(dihydrolipoyl)lysine:NAD+ oxidoreductase (EC 1.8.1.4), encoded by Rahaq2_3799 or Rahaq2_3179 or Rahaq2_3180 or Rahaq2_3800 or Rahaq2_3801. KEGG R07618.
- H(+) + oxalatosuccinate(3-) + NADPH ⇌ NADP(+) + isocitrate(3-) in the intracellular. Isocitrate:NADP+ oxidoreductase (EC 1.1.1.42), encoded by Rahaq2_2944. KEGG R01899.
- H2O + cis-aconitate(3-) ⇌ isocitrate(3-) in the intracellular. isocitrate hydro-lyase (cis-aconitate-forming) (EC 4.2.1.3), encoded by Rahaq2_2074 or Rahaq2_3786. KEGG R01900.

Genes: Rahaq2_3801, Rahaq2_3837, Rahaq2_3838, Rahaq2_3961, Rahaq2_4387, Rahaq2_4388, Rahaq2_3799, Rahaq2_3800, Rahaq2_3179, Rahaq2_3180, Rahaq2_0276, Rahaq2_4420, Rahaq2_3177, Rahaq2_3178, Rahaq2_2944, Rahaq2_2324, Rahaq2_4904, Rahaq2_2074, Rahaq2_3786, Rahaq2_3185, Rahaq2_1661, Rahaq2_1662, Rahaq2_1663, Rahaq2_0492, Rahaq2_1558, Rahaq2_2085, Rahaq2_4289, Rahaq2_2237, Rahaq2_5091, Rahaq2_0437, Rahaq2_0438, Rahaq2_0439, Rahaq2_0440, Rahaq2_2415, Rahaq2_3181, Rahaq2_3182, Rahaq2_3183, Rahaq2_3184, Rahaq2_4906